Starch and sucrose metabolism in Chlamydomonas reinhardtii
Subsystem of pso_input (HerbertYao/algal-pcFBA), a genome-scale metabolic model of Chlamydomonas reinhardtii. It holds 14 reactions and 22 genes.

reaction | equation | compartment | EC | gene rule | PMID
UG6PGTn: UDPglucose:D-glucose-6-phosphate 1-alpha-D-glucosyltransferase, nucleus | alpha-D-glucose 6 phosphate [nucleus] + UDP-glucose [nucleus] + 4.2735 enzyme_UG6PGTn → H+ [nucleus] + alpha,alpha'-Trehalose 6-phosphate [nucleus] + UDP [nucleus] + 4.2735 enzyme_UG6PGTn_rev | several | 2.4.1.15 | Cre06.g278221.t1.1 or Cre16.g686200.t1.1 or Cre16.g662350.t1.1 | -
UG1PUT: UTP---glucose-1-phosphate uridylyltransferase | D-Glucose 1-phosphate [cytosol] + H+ [cytosol] + UTP [cytosol] + 4.2735 enzyme_UG1PUT → Diphosphate [cytosol] + UDP-glucose [cytosol] + 4.2735 enzyme_UG1PUT_rev | several | - | Cre04.g229700.t1.2 | -
UFAGT: UDP-glucose:D-fructose-6-phosphate 2-alpha-D-glucosyltransferase | beta-D-Fructose 6-phosphate [cytosol] + UDP-glucose [cytosol] + 4.2735 enzyme_UFAGT → H+ [cytosol] + sucrose-6-phosphate [cytosol] + UDP [cytosol] + 4.2735 enzyme_UFAGT_rev | several | 2.4.1.14 | Cre12.g524000.t1.2 | -
BFFS: beta-fructofuranosidase | H2O [cytosol] + sucrose-6-phosphate [cytosol] + 4.2735 enzyme_BFFS → beta-D-fructose [cytosol] + alpha-D-glucose 6 phosphate [cytosol] + 4.2735 enzyme_BFFS_rev | several | 3.2.1.26 | Cre12.g488000.t1.2 or Cre12.g488050.t1.2 or Cre12.g507051.t1.1 | -
ABFPT: ATP:D-fructose 6-phosphotransferase | ATP [cytosol] + beta-D-fructose [cytosol] + 4.2735 enzyme_ABFPT → ADP [cytosol] + beta-D-Fructose 6-phosphate [cytosol] + H+ [cytosol] + 4.2735 enzyme_ABFPT_rev | several | 2.7.1.1, 2.7.1.4 | Cre01.g032700.t1.2 or Cre13.g561850.t1.1 or Cre02.g117500.t1.2 | -
UG6PGT: UDPglucose:D-glucose-6-phosphate 1-alpha-D-glucosyltransferase | alpha-D-glucose 6 phosphate [cytosol] + UDP-glucose [cytosol] + 4.2735 enzyme_UG6PGT → H+ [cytosol] + alpha,alpha'-Trehalose 6-phosphate [cytosol] + UDP [cytosol] + 4.2735 enzyme_UG6PGT_rev | several | 2.4.1.15 | Cre06.g278221.t1.1 or Cre16.g686200.t1.1 or Cre16.g662350.t1.1 | -
THP: trehalose-phosphatase | H2O [cytosol] + alpha,alpha'-Trehalose 6-phosphate [cytosol] + 4.2735 enzyme_THP → Phosphate [cytosol] + Trehalose [cytosol] + 4.2735 enzyme_THP_rev | several | - | Cre12.g497750.t1.2 or Cre06.g278221.t1.1 or Cre16.g662350.t1.1 | -
AATHA: alpha,alpha-trehalase (glc-A) | H2O [cytosol] + Trehalose [cytosol] + 4.2735 enzyme_AATHA → 2 alpha-D-glucose [cytosol] + 4.2735 enzyme_AATHA_rev | several | 3.2.1.20, 3.2.1.28 | Cre03.g195600.t1.2 | -
AATHB: alpha,alpha-trehalase (glc-B) | H2O [cytosol] + Trehalose [cytosol] + 4.2735 enzyme_AATHB → 2 beta-D-glucose [cytosol] + 4.2735 enzyme_AATHB_rev | several | 3.2.1.28 | Cre03.g195600.t1.2 | -
SPP: sucrose-phosphate phosphatase | H2O [cytosol] + sucrose-6-phosphate [cytosol] + 4.2735 enzyme_SPP → Phosphate [cytosol] + Sucrose [cytosol] + 4.2735 enzyme_SPP_rev | several | 3.1.3.24 | Cre06.g283400.t1.2 or Cre36.g759647.t1.1 or Cre07.g348200.t1.1 | -
SAGH: sucrose alpha-glucohydrolase | H2O [cytosol] + Sucrose [cytosol] + 4.2735 enzyme_SAGH → beta-D-fructose [cytosol] + alpha-D-glucose [cytosol] + 4.2735 enzyme_SAGH_rev | several | 3.2.1.20, 3.2.1.26, 3.2.1.48 | Cre12.g488000.t1.2 or Cre03.g194700.t1.1 or Cre12.g488050.t1.2 or Cre12.g507051.t1.1 | -
UGDH: UDP-glucose 6-dehydrogenase | H2O [cytosol] + 2 NAD+ [cytosol] + UDP-glucose [cytosol] + 4.2735 enzyme_UGDH → 3 H+ [cytosol] + 2 NADH [cytosol] + UDP-D-glucuronate [cytosol] + 4.2735 enzyme_UGDH_rev | several | - | Cre07.g357200.t1.2 or Cre12.g532450.t1.2 or Cre06.g278185.t1.1 | -
UGE: UDP-glucuronate 4-epimerase | UDP-D-glucuronate [cytosol] + 4.2735 enzyme_UGE ⇌ UDP-D-galacturonate [cytosol] + 4.2735 enzyme_UGE_rev | several | 5.1.3.6 | Cre06.g278143.t1.1 | -
UGDC: UDP-glucuronate decarboxylase | H+ [cytosol] + UDP-D-glucuronate [cytosol] + 4.2735 enzyme_UGDC → CO2 [cytosol] + UDP-D-xylose [cytosol] + 4.2735 enzyme_UGDC_rev | several | - | Cre03.g169400.t1.2 | -